A KEGG organism pathway
Organism: Nocardioides sp. WV_118_6 (Prokaryotes > Bacteria > Actinomycetota > Nocardioides)
Genes are placed on KEGG's reference pathway by orthology. The organism may not use every step.
Only part of this genome's gene assignments is listed here.

## Reactions
- 4-Aminobutanoate <=> Succinate semialdehyde. 4-Aminobutanoate + 2-Oxoglutarate <=> Succinate semialdehyde + L-Glutamate (R01648, EC 2.6.1.19). Catalysed by 4-aminobutyrate aminotransferase / (S)-3-amino-2-methylpropionate transaminase / 5-aminovalerate transaminase: gabT (ABFU82_04965), gabT (ABFU82_20465).
- L-Glutamate <=> Ammonia + 2-Oxoglutarate. L-Glutamate + NAD+ + H2O <=> 2-Oxoglutarate + Ammonia + NADH + H+ (R00243, EC 1.4.1.3). Catalysed by glutamate dehydrogenase (NAD(P)+): ABFU82_10550, ABFU82_19205.
- L-Glutamate <=> Ammonia + 2-Oxoglutarate. L-Glutamate + NADP+ + H2O <=> 2-Oxoglutarate + Ammonia + NADPH + H+ (R00248, EC 1.4.1.13, 1.4.1.3, 1.4.1.4). Catalysed by glutamate dehydrogenase (NAD(P)+): ABFU82_10550, ABFU82_19205; glutamate dehydrogenase (NADP+): gdhA (ABFU82_18435); glutamate synthase (NADPH) large chain: gltB (ABFU82_04755).
- L-Glutamine + 2-Oxoglutarate => L-Glutamate. 2 L-Glutamate + NADP+ <=> L-Glutamine + 2-Oxoglutarate + NADPH + H+ (R00114, EC 1.4.1.13). Catalysed by glutamate synthase (NADPH) large chain: gltB.
- L-Glutamate => L-Glutamine. ATP + L-Glutamate + Ammonia <=> ADP + Orthophosphate + L-Glutamine (R00253, EC 6.3.1.2). Catalysed by glutamine synthetase: glnA (ABFU82_08465).
- L-Glutamine => Ammonia + L-Glutamate. L-Glutamine + H2O <=> L-Glutamate + Ammonia (R00256, EC 3.5.1.2, 6.3.5.5). Catalysed by carbamoyl-phosphate synthase large subunit: carB (ABFU82_07735); carbamoyl-phosphate synthase small subunit: carA (ABFU82_07740); phosphoribosylformylglycinamidine synthase subunit PurQ / glutaminase: purQ (ABFU82_15875).
- L-Glutamine => Carbamoyl phosphate. 2 ATP + L-Glutamine + HCO3- + H2O <=> 2 ADP + Orthophosphate + L-Glutamate + Carbamoyl phosphate (R00575, EC 6.3.5.5). Catalysed by carbamoyl-phosphate synthase large subunit: carB; carbamoyl-phosphate synthase small subunit: carA.
- L-Glutamine => D-Glucosamine 6-phosphate. L-Glutamine + D-Fructose 6-phosphate <=> L-Glutamate + D-Glucosamine 6-phosphate (R00768, EC 2.6.1.16). Catalysed by glutamine---fructose-6-phosphate transaminase (isomerizing): glmS (ABFU82_21700), glmS (ABFU82_26655).
- L-Glutamine => 5-Phosphoribosylamine. 5-Phosphoribosylamine + Diphosphate + L-Glutamate <=> L-Glutamine + 5-Phospho-alpha-D-ribose 1-diphosphate + H2O (R01072, EC 2.4.2.14). Catalysed by amidophosphoribosyltransferase: purF (ABFU82_15810).
- (S)-1-Pyrroline-5-carboxylate <=> L-Glutamate. (S)-1-Pyrroline-5-carboxylate + NAD+ + 2 H2O <=> L-Glutamate + NADH + H+ (R00707, EC 1.2.1.88). Catalysed by 1-pyrroline-5-carboxylate dehydrogenase: pruA (ABFU82_02665), pruA (ABFU82_19215).
- (S)-1-Pyrroline-5-carboxylate <=> L-Glutamate. (S)-1-Pyrroline-5-carboxylate + NADP+ + 2 H2O <=> L-Glutamate + NADPH + H+ (R00708, EC 1.2.1.88). Catalysed by 1-pyrroline-5-carboxylate dehydrogenase: pruA.
- Pyruvate => L-Alanine. L-Alanine + NAD+ + H2O <=> Pyruvate + Ammonia + NADH + H+ (R00396, EC 1.4.1.1). Catalysed by alanine dehydrogenase: ald (ABFU82_05775).
- N6-(1,2-Dicarboxyethyl)-AMP => Fumarate. N6-(1,2-Dicarboxyethyl)-AMP <=> Fumarate + AMP (R01083, EC 4.3.2.2). Catalysed by adenylosuccinate lyase: purB (ABFU82_15975).
- L-Aspartate => N-(L-Arginino)succinate. ATP + L-Citrulline + L-Aspartate <=> AMP + Diphosphate + N-(L-Arginino)succinate (R01954, EC 6.3.4.5). Catalysed by argininosuccinate synthase: argG (ABFU82_05690).
- N-(L-Arginino)succinate => Fumarate. N-(L-Arginino)succinate <=> Fumarate + L-Arginine (R01086, EC 4.3.2.1). Catalysed by argininosuccinate lyase: argH (ABFU82_05700).

Name of this pathway: Alanine, aspartate and glutamate metabolism - Nocardioides sp. WV_118_6
KEGG pathway nocw00250
Class: Metabolism > Amino acid metabolism
